Lactobacillus paracasei COM0101 (Tjmoutinho/Lactobacillus): Reactions with no subsystem (part 2 of 2)
Organism: Lacticaseibacillus paracasei COM0101
297 reactions and 224 genes.

150. rxn03185, EC 2.4.99.8
   CMP-N-acetylneuraminate + GD1a <=> CMP + H+ + GT1b  (cytosol)
   Genes: 1226299_._3_._peg_._3018

151. rxn06759, EC 2.4.99.8
   CMP-N-acetylneuraminate + GM1 <=> CMP + H+ + GD1b  (cytosol)
   Genes: 1226299_._3_._peg_._3018

152. ATP:nucleoside-phosphate phosphotransferase, EC 2.7.4.4
   ATP + Nucleoside phosphate <=> ADP + NDP  (cytosol)
   Genes: 1226299_._3_._peg_._1486

153. myristoyl-lipoteichoic acid synthesis (n=24), unlinked, D-alanine substituted
   24 ATP + 24 D-Alanine + Myristoyllipoteichoic acid (n=24), linked, unsubstituted => 24 PPi + 24 AMP + 50 H+ + Myristoyllipoteichoic acid (n=24), linked, D-alanine substituted  (cytosol)
   Genes: 1226299_._3_._peg_._284

154. diacylglycerol kinase (n-C14:1), EC 2.7.1.107
   ATP + 1,2-Diacyl-sn-glycerol ditetradec-7-enoyl <=> ADP + 1,2-ditetradec-7-enoyl-sn-glycerol 3-phosphate  (cytosol)
   Genes: 1226299_._3_._peg_._353

155. CDP-diacylglycerol synthetase (n-C14:1), EC 2.7.7.41
   CTP + 1,2-ditetradec-7-enoyl-sn-glycerol 3-phosphate <=> PPi + H+ + CDP-1,2-ditetradec-7-enoylglycerol  (cytosol)
   Genes: 1226299_._3_._peg_._1085

156. O3-acetyl-L-serine:thiosulfate 2-amino-2-carboxyethyltransferase (reducing, L-cysteine-forming), EC 2.5.1.47, 2.5.1.49
   H2S2O3 + O-Acetyl-L-serine + trdrd => Acetate + H+ + Sulfite + L-Cysteine + trdox  (cytosol)
   Genes: 1226299_._3_._peg_._1598

157. citrate oxaloacetate-lyase (forming acetate from the pro-S carboxymethyl group of citrate), EC 4.1.3.6
   Citrate <=> Acetate + Oxaloacetate  (cytosol)
   Genes: 1226299_._3_._peg_._1666 or 1226299_._3_._peg_._1665 or 1226299_._3_._peg_._1667

158. rxn02687, EC 1.1.1.379, 1.2.1.-
   NAD + (R)-Mandelate <=> NADH + H+ + Benzoylformate  (cytosol)
   Genes: 1226299_._3_._peg_._2003

159. 4-methyl-pentanoyl-ACP:malonyl-[acyl-carrier-protein] C-acyltransferase (decarboxylating), EC 2.3.1.0
   Malonyl-acyl-carrierprotein- + 4-methyl-pentanoyl-ACP => CO2 + ACP + 6-methyl-3-oxo-heptanoyl-ACP  (cytosol)
   Genes: 1226299_._3_._peg_._2825 and 1226299_._3_._peg_._2830

160. ATP:sedoheptulose 1-phosphotransferase, EC 2.7.1.3
   ATP + Volemulose <=> ADP + Sedoheptulose 1-phosphate  (cytosol)
   Genes: 1226299_._3_._peg_._2174

161. reduced-riboflavin:NAD+ oxidoreductase, EC 1.5.1.30, 1.5.1.41
   NADH + 2 H+ + Riboflavin <=> NAD + Reduced riboflavin  (cytosol)
   Genes: 1226299_._3_._peg_._2841

162. 2-Acetolactate carboxy-lyase, EC 4.1.1.5
   H+ + ALCTT => CO2 + ACTN  (cytosol)
   Genes: 1226299_._3_._peg_._1647

163. NAD kinase (dTTP), EC 2.7.1.23
   NAD + TTP <=> NADP + H+ + dTDP  (cytosol)
   Genes: 1226299_._3_._peg_._2217

164. methionyl aminopeptidase
   H2O + gly-pro-L => Glycine + L-Proline  (cytosol)
   Genes: 1226299_._3_._peg_._438 or (1226299_._3_._peg_._249 or 1226299_._3_._peg_._89)

165. FACOAL150(anteiso), EC 6.2.1.3
   ATP + CoA + fa4 => PPi + AMP + fa4coa  (cytosol)
   Genes: 1226299_._3_._peg_._91

166. lactate oxidation, EC 1.1.2.3
   L-Lactate + Ubiquinone-8 => Pyruvate + Ubiquinol-8  (cytosol)
   Genes: 1226299_._3_._peg_._1701 or 1226299_._3_._peg_._1760 or 1226299_._3_._peg_._2230 or 1226299_._3_._peg_._2311

167. 2-Acetolactate pyruvate-lyase (carboxylating), EC 2.2.1.6
   TPP + ALCTT <=> Pyruvate + 2-Hydroxyethyl-ThPP  (cytosol)
   Genes: 1226299_._3_._peg_._1649

168. 6-methyl-heptanoyl-ACP:malonyl-[acyl-carrier-protein] C-acyltransferase (decarboxylating), EC 2.3.1.0
   Malonyl-acyl-carrierprotein- + 6-methyl-heptanoyl-ACP => CO2 + ACP + 8-methyl-3-oxo-nonanoyl-ACP  (cytosol)
   Genes: 1226299_._3_._peg_._2825 and 1226299_._3_._peg_._2830

169. isopentadecanoyl-Diacylglycerol kinase, EC 2.7.1.107
   ATP + 1,2-Diisopentadecanoyl-sn-glycerol <=> ADP + 1,2-diisopentadecanoyl-sn-glycerol 3-phosphate  (cytosol)
   Genes: 1226299_._3_._peg_._353

170. isopentadecanoyl-phosphatidate cytidylyltransferase, EC 2.7.7.41
   CTP + 1,2-diisopentadecanoyl-sn-glycerol 3-phosphate <=> PPi + H+ + CDP-1,2-diisopentadecanoylglycerol  (cytosol)
   Genes: 1226299_._3_._peg_._1085

171. Biuret amidohydrolase, EC 3.5.1.84
   H2O + H+ + Biuret <=> CO2 + NH3 + Urea  (cytosol)
   Genes: 1226299_._3_._peg_._1138

172. D-ribose aldose-ketose-isomerase, EC 5.3.1.20
   D-Ribose <=> D-Ribulose  (cytosol)
   Genes: 1226299_._3_._peg_._2030

173. diacylglycerol kinase (n-C18:1), EC 2.7.1.107
   ATP + 1,2-Diacyl-sn-glycerol dioctadec-11-enoyl <=> ADP + 1,2-dioctadec-11-enoyl-sn-glycerol 3-phosphate  (cytosol)
   Genes: 1226299_._3_._peg_._353

174. CDP-diacylglycerol synthetase (n-C18:1), EC 2.7.7.41
   CTP + 1,2-dioctadec-11-enoyl-sn-glycerol 3-phosphate <=> PPi + H+ + CDP-1,2-dioctadec-11-enoylglycerol  (cytosol)
   Genes: 1226299_._3_._peg_._1085

175. diacylglycerol kinase (n-C16:0), EC 2.7.1.107
   ATP + 1,2-Diacyl-sn-glycerol dihexadecanoyl <=> ADP + 1,2-dihexadecanoyl-sn-glycerol 3-phosphate  (cytosol)
   Genes: 1226299_._3_._peg_._353

176. CDP-diacylglycerol synthetase (n-C16:0), EC 2.7.7.41
   CTP + 1,2-dihexadecanoyl-sn-glycerol 3-phosphate <=> PPi + H+ + CDP-1,2-dihexadecanoylglycerol  (cytosol)
   Genes: 1226299_._3_._peg_._1085

177. isopentadecanoyl-lipoteichoic acid synthesis (n=24), unlinked, D-alanine substituted
   24 ATP + 24 D-Alanine + Isopentadecanoyllipoteichoic acid (n=24), linked, unsubstituted => 24 PPi + 24 AMP + 48 H+ + Isopentadecanoyllipoteichoic acid (n=24), linked, D-alanine substituted  (cytosol)
   Genes: 1226299_._3_._peg_._284

178. Undecaprenyl-diphospho-N-acetylmuramoyl-(N-acetylglucosamine)-, EC 6.3.1.2
   ATP + NH3 + Undecaprenyl-diphospho-N-acetylmuramoyl-(N-acetylglucosamine)-L-alanyl-D-glutamyl-L-lysyl-D-alanyl-D-alanine => ADP + Phosphate + H+ + Undecaprenyl-diphospho-N-acetylmuramoyl-(N-acetylglucosamine)-L-alanyl-D-glutaminyl-L-lysyl-D-alanyl-D-alanine  (cytosol)
   Genes: 1226299_._3_._peg_._81

179. guanylate kinase (GMP:dATP)
   H+ + dATP + GMP <=> GDP + dADP  (cytosol)
   Genes: 1226299_._3_._peg_._1486

180. rxn03282, EC 1.1.1.1
   NAD + 5beta-Cholestane-3alpha,7alpha,26-triol <=> NADH + H+ + 3alpha,7alpha-Dihydroxy-5beta-cholestan-26-al  (cytosol)
   Genes: 1226299_._3_._peg_._1415 or 1226299_._3_._peg_._833

181. Isomaltose 6-alpha-D-glucanohydrolase, EC 3.2.1.10
   H2O + Brachiose => 2 D-Glucose  (cytosol)
   Genes: 1226299_._3_._peg_._1839 or 1226299_._3_._peg_._232

182. RNA transcription
   => RNA transcription  (cytosol)
   Genes: 1226299_._3_._peg_._1090 and 1226299_._3_._peg_._116 and 1226299_._3_._peg_._150 and 1226299_._3_._peg_._151 and 1226299_._3_._peg_._2444 and 1226299_._3_._peg_._344 and 1226299_._3_._peg_._578 and 1226299_._3_._peg_._690 and 1226299_._3_._peg_._691

183. N-Methylhexanamide amidohydrolase, EC 3.5.1.39
   H2O + N-Methylhexanamide <=> Methanamine + Hexanoate  (cytosol)
   Genes: 1226299_._3_._peg_._16

184. ATP:[protein]-L-tyrosine O-phosphotransferase (receptor-type), EC 2.7.10.1, 2.7.10.2, 2.7.12.1
   ATP + Protein tyrosine <=> ADP + Protein tyrosine phosphate  (cytosol)
   Genes: 1226299_._3_._peg_._1908

185. alpha-D-Hexose 1-phosphate 1,6-phosphomutase, EC 5.4.2.2
   alpha-D-Hexose 1-phosphate <=> alpha-D-Hexose 6-phosphate  (cytosol)
   Genes: 1226299_._3_._peg_._229

186. Acetyl-CoA:maltose O-acetyltransferase, EC 2.3.1.79
   Acetyl-CoA + Maltose => CoA + Acetyl-maltose  (cytosol)
   Genes: 1226299_._3_._peg_._2751

187. isotetradecanoyl-lipoteichoic acid synthesis (n=24), unlinked, D-alanine substituted
   24 ATP + 24 D-Alanine + Isotetradecanoyllipoteichoic acid (n=24), linked, unsubstituted => 24 PPi + 24 AMP + 48 H+ + Isotetradecanoyllipoteichoic acid (n=24), linked, D-alanine substituted  (cytosol)
   Genes: 1226299_._3_._peg_._284

188. aminopeptidase, EC 3.4.13.18
   H2O + Ala-Leu => L-Alanine + L-Leucine  (cytosol)
   Genes: 1226299_._3_._peg_._438 or (1226299_._3_._peg_._249 or 1226299_._3_._peg_._89)

189. Secondary_alcohol:NAD+ oxidoreductase, EC 1.1.1.1
   NAD + Secondary alcohol <=> NADH + H+ + Ketone  (cytosol)
   Genes: 1226299_._3_._peg_._1415 or 1226299_._3_._peg_._833

190. myristoyl-lipoteichoic acid synthesis (n=24), linked, glucose substituted, EC 2.4.1.52
   24 UDP-glucose + Myristoyllipoteichoic acid (n=24), linked, unsubstituted <=> 24 UDP + Myristoyllipoteichoic acid (n=24), linked, glucose substituted  (cytosol)
   Genes: 1226299_._3_._peg_._1920 or 1226299_._3_._peg_._1921

191. FACOAL170(anteiso), EC 6.2.1.3
   ATP + CoA + fa12 => PPi + AMP + fa12coa  (cytosol)
   Genes: 1226299_._3_._peg_._91

192. Protein biosynthesis
   => Protein biosynthesis  (cytosol)
   Genes: (1226299_._3_._peg_._2210 or 1226299_._3_._peg_._2729) and (1226299_._3_._peg_._471 or 1226299_._3_._peg_._472) and 1226299_._3_._peg_._102 and 1226299_._3_._peg_._103 and 1226299_._3_._peg_._1063 and 1226299_._3_._peg_._1067 and 1226299_._3_._peg_._1079 and 1226299_._3_._peg_._115 and 1226299_._3_._peg_._117 and 1226299_._3_._peg_._118 and 1226299_._3_._peg_._1186 and 1226299_._3_._peg_._122 and 1226299_._3_._peg_._123 and 1226299_._3_._peg_._124 and 1226299_._3_._peg_._125 and 1226299_._3_._peg_._126 and 1226299_._3_._peg_._127 and 1226299_._3_._peg_._128 and 1226299_._3_._peg_._129 and 1226299_._3_._peg_._130 and 1226299_._3_._peg_._131 and 1226299_._3_._peg_._132 and 1226299_._3_._peg_._133 and 1226299_._3_._peg_._1331 and 1226299_._3_._peg_._1336 and 1226299_._3_._peg_._1337 and 1226299_._3_._peg_._134 and 1226299_._3_._peg_._135 and 1226299_._3_._peg_._136 and 1226299_._3_._peg_._1360 and 1226299_._3_._peg_._1361 and 1226299_._3_._peg_._137 and 1226299_._3_._peg_._1370 and 1226299_._3_._peg_._1376 and 1226299_._3_._peg_._138 and 1226299_._3_._peg_._139 and 1226299_._3_._peg_._1393 and 1226299_._3_._peg_._140 and 1226299_._3_._peg_._141 and 1226299_._3_._peg_._146 and 1226299_._3_._peg_._147 and 1226299_._3_._peg_._1490 and 1226299_._3_._peg_._1642 and 1226299_._3_._peg_._1655 and 1226299_._3_._peg_._1684 and 1226299_._3_._peg_._1694 and 1226299_._3_._peg_._1722 and 1226299_._3_._peg_._1756 and 1226299_._3_._peg_._1779 and 1226299_._3_._peg_._1995 and 1226299_._3_._peg_._2103 and 1226299_._3_._peg_._2243 and 1226299_._3_._peg_._2244 and 1226299_._3_._peg_._2400 and 1226299_._3_._peg_._2467 and 1226299_._3_._peg_._2521 and 1226299_._3_._peg_._2525 and 1226299_._3_._peg_._323 and 1226299_._3_._peg_._346 and 1226299_._3_._peg_._347 and 1226299_._3_._peg_._362 and 1226299_._3_._peg_._363 and 1226299_._3_._peg_._383 and 1226299_._3_._peg_._473 and 1226299_._3_._peg_._474 and 1226299_._3_._peg_._579 and 1226299_._3_._peg_._589 and 1226299_._3_._peg_._591 and 1226299_._3_._peg_._86 and 1226299_._3_._peg_._88 and 1226299_._3_._peg_._887 and 1226299_._3_._peg_._936 and 1226299_._3_._peg_._951

193. D-Mannitol-1-phosphate:NAD+ 5-oxidoreductase, EC 1.1.1.17
   NAD + D-mannitol-1-phosphate <=> NADH + H+ + D-fructose-6-phosphate  (cytosol)
   Genes: (1226299_._3_._peg_._2983 or 1226299_._3_._peg_._780) or (1226299_._3_._peg_._2983 or 1226299_._3_._peg_._780)

194. ITP:D-fructose-6-phosphate 1-phosphotransferase, EC 2.7.1.11
   ITP + D-fructose-6-phosphate <=> H+ + IDP + D-fructose-1,6-bisphosphate  (cytosol)
   Genes: 1226299_._3_._peg_._2566

195. UTP:D-fructose-6-phosphate 1-phosphotransferase, EC 2.7.1.11
   UTP + D-fructose-6-phosphate <=> UDP + H+ + D-fructose-1,6-bisphosphate  (cytosol)
   Genes: 1226299_._3_._peg_._2566

196. ADP:D-fructose-6-phosphate 1-phosphotransferase, EC 2.7.1.146
   ADP + D-fructose-6-phosphate <=> AMP + 2 H+ + D-fructose-1,6-bisphosphate  (cytosol)
   Genes: 1226299_._3_._peg_._421

197. CTP:D-fructose-6-phosphate 1-phosphotransferase, EC 2.7.1.11
   CTP + D-fructose-6-phosphate <=> H+ + CDP + D-fructose-1,6-bisphosphate  (cytosol)
   Genes: 1226299_._3_._peg_._2566

198. D-mannose-6-phosphate aldose-ketose-isomerase, EC 5.3.1.8
   D-mannose-6-phosphate <=> D-fructose-6-phosphate  (cytosol)
   Genes: 1226299_._3_._peg_._1560 or 1226299_._3_._peg_._2068

199. D-glucose-6-phosphate aldose-ketose-isomerase, EC 5.3.1.9
   D-glucose-6-phosphate <=> D-fructose-6-phosphate  (cytosol)
   Genes: 1226299_._3_._peg_._1521

200. 12-methyl-tridecanoyl-ACP:malonyl-[acyl-carrier-protein] C-acyltransferase (decarboxylating), EC 2.3.1.0
   Malonyl-acyl-carrierprotein- + 12-methyl-tridecanoyl-ACP => CO2 + ACP + 14-methyl-3-oxo-pentadecanoyl-ACP  (cytosol)
   Genes: 1226299_._3_._peg_._2825 and 1226299_._3_._peg_._2830

201. isohexadecanoyl-Diacylglycerol kinase, EC 2.7.1.107
   ATP + 1,2-Diisohexadecanoyl-sn-glycerol <=> ADP + 1,2-diisohexadecanoyl-sn-glycerol 3-phosphate  (cytosol)
   Genes: 1226299_._3_._peg_._353

202. isohexadecanoyl-phosphatidate cytidylyltransferase, EC 2.7.7.41
   CTP + 1,2-diisohexadecanoyl-sn-glycerol 3-phosphate <=> PPi + H+ + CDP-1,2-diisohexadecanoylglycerol  (cytosol)
   Genes: 1226299_._3_._peg_._1085

203. palmitoyl-lipoteichoic acid synthesis (n=24), unlinked, D-alanine substituted
   24 ATP + 24 D-Alanine + Palmitoyllipoteichoic acid (n=24), linked, unsubstituted => 24 PPi + 24 AMP + 48 H+ + Palmitoyllipoteichoic acid (n=24), linked, D-alanine substituted  (cytosol)
   Genes: 1226299_._3_._peg_._284

204. isohexadecanoyl-lipoteichoic acid synthesis (n=24), unlinked, D-alanine substituted
   24 ATP + 24 D-Alanine + Isohexadecanoyllipoteichoic acid (n=24), linked, unsubstituted => 24 PPi + 24 AMP + 48 H+ + Isohexadecanoyllipoteichoic acid (n=24), linked, D-alanine substituted  (cytosol)
   Genes: 1226299_._3_._peg_._284

205. fatty-acid--CoA ligase (hexadecenoate), peroxisomal
   ATP + CoA + hexadecenoate => PPi + AMP + Hexadecenoyl-CoA  (cytosol)
   Genes: 1226299_._3_._peg_._91

206. Maltodextrin glucosidase (dextrin)
   5 H2O + Dextrin => 6 D-Glucose  (cytosol)
   Genes: 1226299_._3_._peg_._1839 or 1226299_._3_._peg_._232

207. anteisopentadecanoyl-lipoteichoic acid synthesis (n=24), linked, glucose substituted, EC 2.4.1.52
   24 UDP-glucose + Anteisopentadecanoyllipoteichoic acid (n=24), linked, unsubstituted <=> 24 UDP + Anteisopentadecanoyllipoteichoic acid (n=24), linked, glucose substituted  (cytosol)
   Genes: 1226299_._3_._peg_._1920 or 1226299_._3_._peg_._1921

208. UDPglucosamine 4-epimerase, EC 5.1.3.16
   UDP-glucosamine <=> UDP-galactosamine  (cytosol)
   Genes: 1226299_._3_._peg_._1199 or 1226299_._3_._peg_._1979

209. Arbutin 6-phosphate glucohydrolase, EC 3.2.1.86
   H2O + Arbutin-6P <=> D-glucose-6-phosphate + Quinol  (cytosol)
   Genes: 1226299_._3_._peg_._1001 or 1226299_._3_._peg_._1242 or 1226299_._3_._peg_._1825 or 1226299_._3_._peg_._2147 or 1226299_._3_._peg_._3052

210. 6-phospho-beta-glucosidase
   H2O + Salicin-6P => D-glucose-6-phosphate + Saligenin  (cytosol)
   Genes: 1226299_._3_._peg_._1001 or 1226299_._3_._peg_._1242 or 1226299_._3_._peg_._1825 or 1226299_._3_._peg_._2147 or 1226299_._3_._peg_._3052

211. teichuronic acid (n=45), unlinked, GalNAc-GlcA repeated
   45 UDPglucuronate + 45 UDP-N-acetyl-D-galactosamine <=> 45 UDP + 45 UMP + teichuronic acid (GlcA + GalNac, 45 repeating unit)  (cytosol)
   Genes: 1226299_._3_._peg_._542

212. ATP:erythritol 4-phosphotransferase, EC 2.7.1.27
   ATP + Phycite <=> ADP + D-Erythritol 4-phosphate  (cytosol)
   Genes: 1226299_._3_._peg_._1816 or 1226299_._3_._peg_._2157

213. 3-Oxooctodecanoyl-ACP:malonyl-[acyl-carrier-protein] C-acyltransferase (decarboxylating), EC 2.3.1.0
   hexadecanoyl-acp + Malonyl-acyl-carrierprotein- => CO2 + ACP + 3-Oxooctodecanoyl-ACP  (cytosol)
   Genes: 1226299_._3_._peg_._2825 and 1226299_._3_._peg_._2830

214. rxn04132
   H2O + 5-Hydroxyisourate => CO2 + H+ + (R)-Allantoin  (cytosol)

215. L-Lactate dehydrogenase (menaquinone), EC 1.1.2.3
   L-Lactate + Menaquinone 8 => Pyruvate + Menaquinol 8  (cytosol)
   Genes: 1226299_._3_._peg_._1701 or 1226299_._3_._peg_._1760 or 1226299_._3_._peg_._2230 or 1226299_._3_._peg_._2311

216. ATP:viomycin O-phosphotransferase, EC 2.7.1.103
   ATP + Viomycin <=> ADP + H+ + O-Phosphoviomycin  (cytosol)
   Genes: 1226299_._3_._peg_._353

217. anteisopentadecanoyl-Diacylglycerol kinase, EC 2.7.1.107
   ATP + 1,2-Dianteisopentadecanoyl-sn-glycerol <=> ADP + 1,2-dianteisopentadecanoyl-sn-glycerol 3-phosphate  (cytosol)
   Genes: 1226299_._3_._peg_._353

218. anteisopentadecanoyl-phosphatidate cytidylyltransferase, EC 2.7.7.41
   CTP + 1,2-dianteisopentadecanoyl-sn-glycerol 3-phosphate <=> PPi + H+ + CDP-1,2-dianteisopentadecanoylglycerol  (cytosol)
   Genes: 1226299_._3_._peg_._1085

219. anteisopentadecanoyl-lipoteichoic acid synthesis (n=24), unlinked, D-alanine substituted
   24 ATP + 24 D-Alanine + Anteisopentadecanoyllipoteichoic acid (n=24), linked, unsubstituted => 24 PPi + 24 AMP + 47 H+ + Anteisopentadecanoyllipoteichoic acid (n=24), linked, D-alanine substituted  (cytosol)
   Genes: 1226299_._3_._peg_._284

220. Se-Adenosylselenohomocysteine hydrolase, EC 3.3.1.1
   H2O + Se-Adenosylselenohomocysteine <=> Adenosine + Selenohomocysteine  (cytosol)
   Genes: 1226299_._3_._peg_._634

221. L-Serine hydro-lyase (adding homocysteine), EC 4.2.1.22
   L-Serine + Selenohomocysteine <=> H2O + Selenocystathionine  (cytosol)
   Genes: 1226299_._3_._peg_._1530

222. ATP:protein-L-histidine N(pi)-phosphotransferase, EC 2.7.13.1
   ATP + Protein histidine <=> ADP + H+ + Protein N-pros-phosphohistidine  (cytosol)
   Genes: 1226299_._3_._peg_._1627 or 1226299_._3_._peg_._2654

223. FACOAL140(ISO), EC 6.2.1.3
   ATP + CoA + fa1 => PPi + AMP + fa1coa  (cytosol)
   Genes: 1226299_._3_._peg_._91

224. isotetradecanoyl-lipoteichoic acid synthesis (n=24), linked, glucose substituted, EC 2.4.1.52
   24 UDP-glucose + Isotetradecanoyllipoteichoic acid (n=24), linked, unsubstituted <=> 24 UDP + Isotetradecanoyllipoteichoic acid (n=24), linked, glucose substituted  (cytosol)
   Genes: 1226299_._3_._peg_._1920 or 1226299_._3_._peg_._1921

225. rxn06750, EC 2.4.99.8
   CMP-N-acetylneuraminate + GM2 <=> CMP + H+ + GD2  (cytosol)
   Genes: 1226299_._3_._peg_._3018

226. PPTT, EC 2.5.1.-, 2.5.1.33
   Isopentenyldiphosphate + pendp => PPi + H+ + all-trans-Hexaprenyl diphosphate  (cytosol)
   Genes: (1226299_._3_._peg_._2514 or 1226299_._3_._peg_._2655) or 1226299_._3_._peg_._2513

227. trans-hexaprenyltranstransferase, EC 2.5.1.-, 2.5.1.30
   Isopentenyldiphosphate + all-trans-Hexaprenyl diphosphate => PPi + H+ + all-trans-Heptaprenyl diphosphate  (cytosol)
   Genes: (1226299_._3_._peg_._2514 or 1226299_._3_._peg_._2655) and 1226299_._3_._peg_._2513

228. rxn12008, EC 2.5.1.-
   Isopentenyldiphosphate + all-trans-Heptaprenyl diphosphate => PPi + H+ + Farnesylfarnesylgeraniol  (cytosol)

229. [Protein]-L-serine epimerase, EC 5.1.1.16
   Protein serine <=> [Protein]-D-serine  (cytosol)
   Genes: 1226299_._3_._peg_._281

230. FACOAL170(ISO), EC 6.2.1.3
   ATP + CoA + fa11 => PPi + AMP + fa11coa  (cytosol)
   Genes: 1226299_._3_._peg_._91

231. CMP-N-acetylneuraminate:alpha-N-acetylneuraminyl-2,3-beta-D-galactoside alpha-2,8-N-acetylneuraminyltransferase, EC 2.4.99.8
   CMP-N-acetylneuraminate + alpha-N-Acetylneuraminyl-2,3-beta-D-galactosyl-R <=> CMP + H+ + alpha-N-Acetylneuraminyl-2,8-alpha-N-acetylneuraminyl-2,3-beta-D- galactosyl-R  (cytosol)
   Genes: 1226299_._3_._peg_._3018

232. S-Methyl-3-phospho-1-thio-D-glycerate phosphohydrolase, EC 3.1.3.14
   H2O + S-Methyl-3-phospho-1-thio-D-glycerate <=> Phosphate + H+ + S-Methyl-1-thio-D-glycerate  (cytosol)
   Genes: 1226299_._3_._peg_._1433

233. isohexadecanoyl-lipoteichoic acid synthesis (n=24), linked, glucose substituted, EC 2.4.1.52
   24 UDP-glucose + Isohexadecanoyllipoteichoic acid (n=24), linked, unsubstituted <=> 24 UDP + Isohexadecanoyllipoteichoic acid (n=24), linked, glucose substituted  (cytosol)
   Genes: 1226299_._3_._peg_._1920 or 1226299_._3_._peg_._1921

234. Lysolecithin 2,3-acylmutase, EC 5.4.1.1
   3-Lysolecithin <=> 2-Lysolecithin  (cytosol)
   Genes: 1226299_._3_._peg_._189 or 1226299_._3_._peg_._2355

235. FACOAL150(ISO), EC 6.2.1.3
   ATP + CoA + fa3 => PPi + AMP + fa3coa  (cytosol)
   Genes: 1226299_._3_._peg_._91

236. Dihydrolipoamide:NAD+ oxidoreductase, EC 1.8.1.4
   NAD + Dihydrolipoamide <=> NADH + H+ + Lipoamide  (cytosol)
   Genes: 1226299_._3_._peg_._297 or 1226299_._3_._peg_._2229

237. 2-oxoglutarate:[dihydrolipoyllysine-residue succinyltransferase]-lipoyllysine 2-oxidoreductase (decarboxylating, acceptor-succinylating), EC 1.2.4.2
   2-Oxoglutarate + H+ + Lipoamide <=> CO2 + S-Succinyldihydrolipoamide  (cytosol)
   Genes: 1226299_._3_._peg_._1254

238. diacylglycerol kinase (n-C12:0), EC 2.7.1.107
   ATP + 1,2-Diacyl-sn-glycerol didodecanoyl <=> ADP + 1,2-didodecanoyl-sn-glycerol 3-phosphate  (cytosol)
   Genes: 1226299_._3_._peg_._353

239. CDP-diacylglycerol synthetase (n-C12:0), EC 2.7.7.41
   CTP + 1,2-didodecanoyl-sn-glycerol 3-phosphate <=> PPi + H+ + CDP-1,2-didodecanoylglycerol  (cytosol)
   Genes: 1226299_._3_._peg_._1085

240. 6-phospho-beta-D-glucosyl-(1->4)-D-glucose 6-phosphoglucohydrolase, EC 3.2.1.86
   H2O + cellobiose 6-phoshate => D-Glucose + D-glucose-6-phosphate  (cytosol)
   Genes: (1226299_._3_._peg_._1001 or 1226299_._3_._peg_._1242 or 1226299_._3_._peg_._1825 or 1226299_._3_._peg_._2147 or 1226299_._3_._peg_._3052) or (1226299_._3_._peg_._1001 or 1226299_._3_._peg_._1242 or 1226299_._3_._peg_._1825 or 1226299_._3_._peg_._2147 or 1226299_._3_._peg_._3052)

241. Undecaprenyl-diphospho-N-acetylmuramoyl-(N-acetylglucosamine)-, EC 6.3.1.2
   ATP + NH3 + Undecaprenyl-diphospho-N-acetylmuramoyl--N-acetylglucosamine-L-ala-D-glu-meso-2-6-diaminopimeloyl-D-ala-D-ala => ADP + Phosphate + H+ + Undecaprenyl-diphospho-N-acetylmuramoyl-(N-acetylglucosamine)-L-alanyl-D-glutaminyl-meso-2,6-diaminopimeloyl-D-alanyl-D-alanine  (cytosol)
   Genes: 1226299_._3_._peg_._81

242. rxn03931, EC 3.7.1.-
   H2O + DKDI => H+ + DKH  (cytosol)
   Genes: 1226299_._3_._peg_._529

243. ATP:5-dehydro-2-deoxy-D-gluconate 6-phosphotransferase
   ATP + DKH <=> ADP + H+ + DKHP  (cytosol)
   Genes: 1226299_._3_._peg_._527 and 1226299_._3_._peg_._528

244. adenylate kinase (Inorganic triphosphate)
   AMP + Triphosphate <=> ADP + PPi  (cytosol)
   Genes: 1226299_._3_._peg_._120

245. rxn04133
   H2O + 5-Hydroxyisourate => CO2 + H+ + Allantoin  (cytosol)

246. 8-methyl-nonanoyl-ACP:malonyl-[acyl-carrier-protein] C-acyltransferase (decarboxylating), EC 2.3.1.0
   Malonyl-acyl-carrierprotein- + 8-methyl-nonanoyl-ACP => CO2 + ACP + 10-methyl-3-oxo-undecanoyl-ACP  (cytosol)
   Genes: 1226299_._3_._peg_._2825 and 1226299_._3_._peg_._2830

247. hydrogen peroxide reductase (thioredoxin), EC 1.11.1.-
   H2O2 + trdrd => 2 H2O + trdox  (cytosol)
   Genes: Thioredoxin or Thioredoxin

248. isotetradecanoyl-Diacylglycerol kinase, EC 2.7.1.107
   ATP + 1,2-Diisotetradecanoyl-sn-glycerol <=> ADP + 1,2-diisotetradecanoyl-sn-glycerol 3-phosphate  (cytosol)
   Genes: 1226299_._3_._peg_._353

249. isotetradecanoyl-phosphatidate cytidylyltransferase, EC 2.7.7.41
   CTP + 1,2-diisotetradecanoyl-sn-glycerol 3-phosphate <=> PPi + H+ + CDP-1,2-diisotetradecanoylglycerol  (cytosol)
   Genes: 1226299_._3_._peg_._1085

250. S-Alkyl-L-cysteine S-oxide alkyl-sulfenate-lyase, EC 4.4.1.4
   S-Alkyl-L-cysteine S-oxide <=> Dehydroalanine + Alkyl sulfenate  (cytosol)
   Genes: 1226299_._3_._peg_._1923

251. fatty-acid--CoA ligase (octadecenoate)
   ATP + CoA + octadecenoate => PPi + AMP + Octadecenoyl-CoA  (cytosol)
   Genes: 1226299_._3_._peg_._91

252. diacylglycerol kinase (n-C14:0), EC 2.7.1.107
   ATP + 1,2-Diacyl-sn-glycerol ditetradecanoyl <=> ADP + 1,2-ditetradecanoyl-sn-glycerol 3-phosphate  (cytosol)
   Genes: 1226299_._3_._peg_._353

253. CDP-diacylglycerol synthetase (n-C14:0), EC 2.7.7.41
   CTP + 1,2-ditetradecanoyl-sn-glycerol 3-phosphate <=> PPi + H+ + CDP-1,2-ditetradecanoylglycerol  (cytosol)
   Genes: 1226299_._3_._peg_._1085

254. 2-dehydropantoate formaldehyde-lyase (3-methyl-2-oxobutanoate-forming), EC 2.1.2.11, 4.1.2.12
   2-Dehydropantoate <=> Formaldehyde + 3-Methyl-2-oxobutanoate  (cytosol)
   Genes: 1226299_._3_._peg_._971

255. formaldehyde:NAD+ oxidoreductase (mycothiol-formylating), EC 1.2.1.-, 1.2.1.66
   NAD + Formaldehyde + Mycothiol <=> NADH + H+ + S-Formylmycothiol  (cytosol)
   Genes: 1226299_._3_._peg_._2003

256. 10-methyl-undecanoyl-ACP:malonyl-[acyl-carrier-protein] C-acyltransferase (decarboxylating), EC 2.3.1.0
   Malonyl-acyl-carrierprotein- + 10-methyl-undecanoyl-ACP => CO2 + ACP + 12-methyl-3-oxo-tridecanoyl-ACP  (cytosol)
   Genes: 1226299_._3_._peg_._2825 and 1226299_._3_._peg_._2830

257. diacylglycerol kinase (n-C16:1), EC 2.7.1.107
   ATP + 1,2-Diacyl-sn-glycerol dihexadec-9-enoyl <=> ADP + 1,2-dihexadec-9-enoyl-sn-glycerol 3-phosphate  (cytosol)
   Genes: 1226299_._3_._peg_._353

258. CDP-diacylglycerol synthetase (n-C16:1), EC 2.7.7.41
   CTP + 1,2-dihexadec-9-enoyl-sn-glycerol 3-phosphate <=> PPi + H+ + CDP-1,2-dihexadec-9-enoylglycerol  (cytosol)
   Genes: 1226299_._3_._peg_._1085

259. anteisoheptadecanoyl-UDP-glucosyltransferase (monoglucosyl)
   UDP-glucose + 1,2-Dianteisoheptadecanoyl-sn-glycerol => UDP + Monoglucosyl-1,2 dianteisoheptadecanoylglycerol  (cytosol)

260. anteisoheptadecanoyl-UDP-glucosyltransferase (diglucosyl)
   UDP-glucose + Monoglucosyl-1,2 dianteisoheptadecanoylglycerol => UDP + Diglucosyl-1,2 dianteisoheptadecanoylglycerol  (cytosol)

261. anteisoheptadecanoyl-lipoteichoic acid synthesis (n=24), linked, unsubstituted, EC 2.7.8.12
   24 CDPglycerol + Diglucosyl-1,2 dianteisoheptadecanoylglycerol => 24 CMP + 24 H+ + Anteisoheptadecanoyllipoteichoic acid (n=24), linked, unsubstituted  (cytosol)

262. anteisoheptadecanoyl-lipoteichoic acid synthesis (n=24), linked, glucose substituted, EC 2.4.1.52
   24 UDP-glucose + Anteisoheptadecanoyllipoteichoic acid (n=24), linked, unsubstituted <=> 24 UDP + Anteisoheptadecanoyllipoteichoic acid (n=24), linked, glucose substituted  (cytosol)
   Genes: 1226299_._3_._peg_._1920 or 1226299_._3_._peg_._1921

263. anteisoheptadecanoyl-lipoteichoic acid synthesis (n=24), unlinked, D-alanine substituted
   24 ATP + 24 D-Alanine + Anteisoheptadecanoyllipoteichoic acid (n=24), linked, unsubstituted => 24 PPi + 24 AMP + 48 H+ + Anteisoheptadecanoyllipoteichoic acid (n=24), linked, D-alanine substituted  (cytosol)
   Genes: 1226299_._3_._peg_._284

264. anteisoheptadecanoyl-lipoteichoic acid synthesis (n=24), linked, N-acetylglucosamine substituted, EC 2.7.8.-
   24 UDP-N-acetylglucosamine + Anteisoheptadecanoyllipoteichoic acid (n=24), linked, unsubstituted => 24 UDP + Anteisoheptadecanoyllipoteichoic acid (n=24), linked, N-acetyl-D-glucosamine  (cytosol)

265. Adenosine 3',5'-bisphosphate 3'-phosphohydrolase, EC 3.1.3.7
   H2O + Adenosine 3-5-bisphosphate => Phosphate + AMP  (cytosol)

266. stearoyl-UDP-glucosyltransferase (monoglucosyl)
   UDP-glucose + 1,2-Diacyl-sn-glycerol dioctadecanoyl => UDP + Monoglucosyl-1,2 distearoylglycerol  (cytosol)

267. stearoyl-UDP-glucosyltransferase (diglucosyl)
   UDP-glucose + Monoglucosyl-1,2 distearoylglycerol => UDP + Diglucosyl-1,2 distearoylglycerol  (cytosol)

268. stearoyl-lipoteichoic acid synthesis (n=24), linked, unsubstituted, EC 2.7.8.12
   24 CDPglycerol + Diglucosyl-1,2 distearoylglycerol => 24 CMP + 24 H+ + Stearoyllipoteichoic acid (n=24), linked, unsubstituted  (cytosol)

269. stearoyl-lipoteichoic acid synthesis (n=24), linked, glucose substituted, EC 2.4.1.52
   24 UDP-glucose + Stearoyllipoteichoic acid (n=24), linked, unsubstituted <=> 24 UDP + Stearoyllipoteichoic acid (n=24), linked, glucose substituted  (cytosol)
   Genes: 1226299_._3_._peg_._1920 or 1226299_._3_._peg_._1921

270. stearoyl-lipoteichoic acid synthesis (n=24), unlinked, D-alanine substituted
   24 ATP + 24 D-Alanine + Stearoyllipoteichoic acid (n=24), linked, unsubstituted => 24 PPi + 24 AMP + 48 H+ + Stearoyllipoteichoic acid (n=24), linked, D-alanine substituted  (cytosol)
   Genes: 1226299_._3_._peg_._284

271. stearoyl-lipoteichoic acid synthesis (n=24), linked, N-acetylglucosamine substituted, EC 2.7.8.-
   24 UDP-N-acetylglucosamine + Stearoyllipoteichoic acid (n=24), linked, unsubstituted => 24 UDP + Stearoyllipoteichoic acid (n=24), linked, N-acetyl-D-glucosamine  (cytosol)

272. Lysophospholipase L2 (2-acylglycerophosphoethanolamine, n-C18:0), EC 3.1.1.5
   H+ + Glycerophosphoethanolamine + ocdca => H2O + 2-Acyl-sn-glycero-3-phosphoethanolamine (n-C18:0)  (cytosol)

273. Phospholipase A1 (phosphatidylethanolamine, n-C18:0) (periplasm), EC 3.1.1.32
   H+ + ocdca + 2-Acyl-sn-glycero-3-phosphoethanolamine (n-C18:0) => H2O + phosphatidylethanolamine dioctadecanoyl  (cytosol)

274. isoheptadecanoyl-UDP-glucosyltransferase (monoglucosyl)
   UDP-glucose + 1,2-Diisoheptadecanoyl-sn-glycerol => UDP + Monoglucosyl-1,2 diisoheptadecanoylglycerol  (cytosol)

275. isoheptadecanoyl-UDP-glucosyltransferase (diglucosyl)
   UDP-glucose + Monoglucosyl-1,2 diisoheptadecanoylglycerol => UDP + Diglucosyl-1,2 diisoheptadecanoylglycerol  (cytosol)

276. isoheptadecanoyl-lipoteichoic acid synthesis (n=24), linked, unsubstituted, EC 2.7.8.12
   24 CDPglycerol + Diglucosyl-1,2 diisoheptadecanoylglycerol => 24 CMP + 24 H+ + Isoheptadecanoyllipoteichoic acid (n=24), linked, unsubstituted  (cytosol)

277. isoheptadecanoyl-lipoteichoic acid synthesis (n=24), linked, glucose substituted, EC 2.4.1.52
   24 UDP-glucose + Isoheptadecanoyllipoteichoic acid (n=24), linked, unsubstituted <=> 24 UDP + Isoheptadecanoyllipoteichoic acid (n=24), linked, glucose substituted  (cytosol)
   Genes: 1226299_._3_._peg_._1920 or 1226299_._3_._peg_._1921

278. isoheptadecanoyl-lipoteichoic acid synthesis (n=24), unlinked, D-alanine substituted
   24 ATP + 24 D-Alanine + Isoheptadecanoyllipoteichoic acid (n=24), linked, unsubstituted => 24 PPi + 24 AMP + 48 H+ + Isoheptadecanoyllipoteichoic acid (n=24), linked, D-alanine substituted  (cytosol)
   Genes: 1226299_._3_._peg_._284

279. isoheptadecanoyl-lipoteichoic acid synthesis (n=24), linked, N-acetylglucosamine substituted, EC 2.7.8.-
   24 UDP-N-acetylglucosamine + Isoheptadecanoyllipoteichoic acid (n=24), linked, unsubstituted => 24 UDP + Isoheptadecanoyllipoteichoic acid (n=24), linked, N-acetyl-D-glucosamine  (cytosol)

280. CDP-glycerol:poly(glycerophosphate) glycerophosphotransferase, EC 2.7.8.12
   45 CDPglycerol + N-Acetyl-beta-D-mannosaminyl-1,4-N-acetyl-D- glucosaminyldiphosphoundecaprenol => 45 CMP + 45 H+ + Prenol-45n teichoic acid  (cytosol)

281. Poly(glycerol-phosphate) alpha-glucosyltransferase, EC 2.4.1.52
   45 UDP-glucose + Prenol-45n teichoic acid <=> 45 UDP + Prenol-45n teichoic acid-glucose substituted  (cytosol)
   Genes: 1226299_._3_._peg_._1920 or 1226299_._3_._peg_._1921

282. D-alanine-poly(phosphoribitol) ligase, EC 6.1.1.13
   45 ATP + 45 D-Alanine + Prenol-45n teichoic acid => 45 PPi + 45 AMP + 90 H+ + Prenol-45n teichoic acid-alanine substituted  (cytosol)
   Genes: 1226299_._3_._peg_._284 and 1226299_._3_._peg_._286 and 1226299_._3_._peg_._287

283. Lysophospholipase L1 (2-acylglycerophosphoglycerol, n-C18:0) (periplasm), EC 3.1.1.5
   H+ + ocdca + Glycerophosphoglycerol => H2O + 1-Acyl-sn-glycero-3-phosphoglycerol octadecanoyl  (cytosol)

284. Phospholipase A2 (phosphatidylglycerol, n-C18:0) (periplasm), EC 3.1.1.4
   H+ + ocdca + 1-Acyl-sn-glycero-3-phosphoglycerol octadecanoyl => H2O + Phosphatidylglycerol dioctadecanoyl  (cytosol)

285. stearoyl-cardiolipin synthase
   2 Phosphatidylglycerol dioctadecanoyl => Glycerol + Stearoylcardiolipin (B. subtilis)  (cytosol)

286. 2-octaprenyl-6-methoxyphenol hydroxylase
   O2 + 2-Octaprenyl-6-methoxyphenol => H2O + 2-Octaprenyl-6-methoxy-1,4-benzoquinone  (cytosol)

287. TECA4S
   H2O + 30 UDP-glucose + 30 UDP-N-acetyl-D-galactosamine => 30 UDP + 30 H+ + 30 UMP + tcam  (cytosol)

288. 2-octaprenylphenol hydroxylase
   O2 + 2 2-Octaprenylphenol => 2 2-Octaprenyl-6-hydroxyphenol  (cytosol)

289. L-Serine hydro-lyase (adding homocysteine), EC 4.2.1.22
   L-Serine + Homocysteine <=> H2O + Cystathionine  (cytosol)
   Genes: 1226299_._3_._peg_._1530 or 1226299_._3_._peg_._1530

290. Cystathionine L-homocysteine-lyase (deaminating), EC 4.4.1.8
   H2O + Cystathionine => NH3 + Pyruvate + Homocysteine  (cytosol)
   Genes: 1226299_._3_._peg_._1923

291. Methyltransferase, EC 2.1.1.-
   S-Adenosyl-L-methionine + Tetrahydropteroyltri-L-glutamate => S-Adenosyl-homocysteine + H+ + 5-Methyltetrahydropteroyltri-L-glutamate  (cytosol)
   Genes: 1226299_._3_._peg_._2693

292. S-adenosylmethione:2-demthylmenaquinone methyltransferase (menaquinone 7)
   S-Adenosyl-homocysteine + H+ + Menaquinone 7 => S-Adenosyl-L-methionine + 2dmmq7  (cytosol)

293. 1,4-dihydroxy-2-naphthoate octaprenyltransferase
   NADH + CO2 + PPi + H+ + 2dmmq7 => NAD + 1-4-Dihydroxy-2-naphthoate + all-trans-Heptaprenyl diphosphate  (cytosol)

294. biotin-carboxyl-carrier-protein:carbon-dioxide ligase (ADP-forming), EC 6.3.4.14
   ATP + H2CO3 + Holo-[carboxylase] <=> ADP + Phosphate + H+ + Carboxybiotin-carboxyl-carrier protein  (cytosol)
   Genes: 1226299_._3_._peg_._2822 and 1226299_._3_._peg_._2824

295. Acetyl-CoA:carbon-dioxide ligase (ADP-forming), EC 6.4.1.2
   Acetyl-CoA + Carboxybiotin-carboxyl-carrier protein => Malonyl-CoA + Holo-[carboxylase]  (cytosol)
   Genes: 1226299_._3_._peg_._2820 and 1226299_._3_._peg_._2821

296. glycogen synthase (ADPGlc), EC 2.4.1.21
   ADPglucose + glycogen(n-1) <=> ADP + Glycogen  (cytosol)
   Genes: 1226299_._3_._peg_._1180

297. 1,4-alpha-glucan-branching enzyme
   Phosphate + Glycogen <=> Glucose-1-phosphate + glycogen(n-1)  (cytosol)
   Genes: 1226299_._3_._peg_._1181